A KEGG organism pathway
Organism: Sulfitobacter pontiacus (Prokaryotes > Bacteria > Alphaproteobacteria > Sulfitobacter)
Derived from the reference map by orthology, which does not show that the pathway is active here.
Only part of this genome's gene assignments is listed here. (part 3 of 8)

Reaction sequence 22:
2. UDP <=> UTP. ATP + UDP <=> ADP + UTP (R00156, EC 2.7.4.6). Catalysed by nucleoside-diphosphate kinase: ndk.
3. UTP <=> CTP. ATP + UTP + Ammonia <=> ADP + Orthophosphate + CTP (R00571, EC 6.3.4.2). Catalysed by CTP synthase: G6548_06990. Alternatively: ATP + UTP + L-Glutamine + H2O <=> ADP + Orthophosphate + CTP + L-Glutamate (R00573, EC 6.3.4.2). Catalysed by CTP synthase: G6548_06990.
4. CTP <=> CDP. ATP + CDP <=> ADP + CTP (R00570, EC 2.7.4.6). Catalysed by nucleoside-diphosphate kinase: ndk.

Reaction sequence 23:
1. Pantothenate <=> D-4'-Phosphopantothenate. ATP + Pantothenate <=> ADP + D-4'-Phosphopantothenate (R03018, EC 2.7.1.33). Catalysed by type III pantothenate kinase: G6548_11090.
2. D-4'-Phosphopantothenate <=> (R)-4'-Phosphopantothenoyl-L-cysteine. CTP + D-4'-Phosphopantothenate + L-Cysteine <=> CMP + Diphosphate + (R)-4'-Phosphopantothenoyl-L-cysteine (R04231, EC 6.3.2.5). Catalysed by phosphopantothenoylcysteine decarboxylase / phosphopantothenate---cysteine ligase: coaBC (G6548_03605).
3. (R)-4'-Phosphopantothenoyl-L-cysteine <=> Pantetheine 4'-phosphate. (R)-4'-Phosphopantothenoyl-L-cysteine <=> Pantetheine 4'-phosphate + CO2 (R03269, EC 4.1.1.36). Catalysed by phosphopantothenoylcysteine decarboxylase / phosphopantothenate---cysteine ligase: coaBC.
4. Pantetheine 4'-phosphate <=> Dephospho-CoA. ATP + Pantetheine 4'-phosphate <=> Diphosphate + Dephospho-CoA (R03035, EC 2.7.7.3). Catalysed by pantetheine-phosphate adenylyltransferase: coaD (G6548_08350).
5. Dephospho-CoA <=> CoA. ATP + Dephospho-CoA <=> ADP + CoA (R00130, EC 2.7.1.24). Catalysed by dephospho-CoA kinase: G6548_02060.

Reaction sequence 24:
1. D-Galactonate <=> 2-Dehydro-3-deoxy-D-galactonate. D-Galactonate <=> 2-Dehydro-3-deoxy-D-galactonate + H2O (R03033, EC 4.2.1.6). Catalysed by galactonate dehydratase: G6548_12865.
2. 2-Dehydro-3-deoxy-D-galactonate <=> 2-Dehydro-3-deoxy-6-phospho-D-galactonate. ATP + 2-Dehydro-3-deoxy-D-galactonate <=> ADP + 2-Dehydro-3-deoxy-6-phospho-D-galactonate (R03387, EC 2.7.1.58). Catalysed by 2-dehydro-3-deoxygalactonokinase: G6548_05990, G6548_07105.
3. 2-Dehydro-3-deoxy-6-phospho-D-galactonate <=> D-Glyceraldehyde 3-phosphate. 2-Dehydro-3-deoxy-6-phospho-D-galactonate <=> Pyruvate + D-Glyceraldehyde 3-phosphate (R01064, EC 4.1.2.21). Catalysed by 2-dehydro-3-deoxyphosphogalactonate aldolase: G6548_05995.
4. D-Glyceraldehyde 3-phosphate <=> 3-Phospho-D-glyceroyl phosphate. Reaction R01061 (gap), as in step 5 of reaction sequence 12.
5. 3-Phospho-D-glyceroyl phosphate <=> 3-Phospho-D-glycerate. Reaction R01512 (G6548_08250), as in step 4 of reaction sequence 12.

Reaction sequence 25:
1. GTP <=> (8S)-3',8-Cyclo-7,8-dihydroguanosine 5'-triphosphate. GTP + S-Adenosyl-L-methionine + Reduced acceptor <=> (8S)-3',8-Cyclo-7,8-dihydroguanosine 5'-triphosphate + 5'-Deoxyadenosine + L-Methionine + Acceptor (R09394, EC 4.1.99.22). Catalysed by GTP 3',8-cyclase: moaA (G6548_11295).
2. (8S)-3',8-Cyclo-7,8-dihydroguanosine 5'-triphosphate <=> Precursor Z. (8S)-3',8-Cyclo-7,8-dihydroguanosine 5'-triphosphate + H2O <=> Precursor Z + Diphosphate (R11372, EC 4.6.1.17). Catalysed by cyclic pyranopterin monophosphate synthase: moaC (G6548_10830).
3. Precursor Z <=> Molybdopterin. Precursor Z + 2 Thiocarboxy-[sulfur-carrier protein] <=> Molybdopterin + 2 Sulfur-carrier protein (R09395, EC 2.8.1.12). Catalysed by molybdopterin synthase catalytic subunit: G6548_13580.
4. Molybdopterin <=> Adenylated molybdopterin. ATP + Molybdopterin <=> Diphosphate + Adenylated molybdopterin (R09726, EC 2.7.7.75). Catalysed by molybdopterin adenylyltransferase: moaB (G6548_13500).
5. Adenylated molybdopterin <=> Molybdoenzyme molybdenum cofactor. Adenylated molybdopterin + Molybdate <=> Molybdoenzyme molybdenum cofactor + AMP + H2O (R09735, EC 2.10.1.1). Catalysed by molybdopterin molybdotransferase: G6548_10835, G6548_13420.

Reaction sequence 26:
1. UDP-N-acetyl-alpha-D-glucosamine <=> UDP-N-acetyl-2-amino-2-deoxy-D-glucuronate. UDP-N-acetyl-alpha-D-glucosamine + 2 NAD+ + H2O <=> UDP-N-acetyl-2-amino-2-deoxy-D-glucuronate + 2 NADH + 2 H+ (R00421, EC 1.1.1.136). Catalysed by UDP-N-acetyl-D-glucosamine/UDP-N-acetyl-D-galactosamine dehydrogenase: tviB (G6548_17110).
2. UDP-N-acetyl-2-amino-2-deoxy-D-glucuronate <=> UDP-2-acetamido-2-deoxy-alpha-D-ribo-hex-3-uluronate. UDP-N-acetyl-2-amino-2-deoxy-D-glucuronate + NAD+ <=> UDP-2-acetamido-2-deoxy-alpha-D-ribo-hex-3-uluronate + NADH + H+ (R10140, EC 1.1.1.335). Catalysed by UDP-N-acetyl-2-amino-2-deoxyglucuronate dehydrogenase: G6548_17115.
3. UDP-2-acetamido-2-deoxy-alpha-D-ribo-hex-3-uluronate <=> UDP-2-acetamido-3-amino-2,3-dideoxy-alpha-D-glucuronate. UDP-2-acetamido-2-deoxy-alpha-D-ribo-hex-3-uluronate + L-Glutamate <=> UDP-2-acetamido-3-amino-2,3-dideoxy-alpha-D-glucuronate + 2-Oxoglutarate (R10141, EC 2.6.1.98). Catalysed by UDP-2-acetamido-2-deoxy-ribo-hexuluronate aminotransferase: G6548_17125.
4. UDP-2-acetamido-3-amino-2,3-dideoxy-alpha-D-glucuronate <=> UDP-2,3-diacetamido-2,3-dideoxy-alpha-D-glucuronate. Acetyl-CoA + UDP-2-acetamido-3-amino-2,3-dideoxy-alpha-D-glucuronate <=> CoA + UDP-2,3-diacetamido-2,3-dideoxy-alpha-D-glucuronate (R10100, EC 2.3.1.201). Catalysed by UDP-2-acetamido-3-amino-2,3-dideoxy-glucuronate N-acetyltransferase: G6548_17120.
5. UDP-2,3-diacetamido-2,3-dideoxy-alpha-D-glucuronate <=> UDP-2,3-diacetamido-2,3-dideoxy-alpha-D-mannuronate (R09600, EC 5.1.3.23). Catalysed by UDP-GlcNAc3NAcA epimerase: wecB (G6548_17145).

Reaction sequence 27:
1. IMP <=> N6-(1,2-Dicarboxyethyl)-AMP. GTP + IMP + L-Aspartate <=> GDP + Orthophosphate + N6-(1,2-Dicarboxyethyl)-AMP (R01135, EC 6.3.4.4). Catalysed by adenylosuccinate synthase: G6548_07005.
2. N6-(1,2-Dicarboxyethyl)-AMP <=> AMP. N6-(1,2-Dicarboxyethyl)-AMP <=> Fumarate + AMP (R01083, EC 4.3.2.2). Catalysed by adenylosuccinate lyase: G6548_11940.
3. AMP <=> ADP. ATP + AMP <=> 2 ADP (R00127, EC 2.7.4.3). Catalysed by adenylate kinase: G6548_13850.
4. ADP <=> ATP. ATP + NDP <=> ADP + Nucleoside triphosphate (R00331, EC 2.7.4.6). Catalysed by nucleoside-diphosphate kinase: ndk.

Reaction sequence 28:
1. Tetrahydrofolate <=> 5,10-Methylenetetrahydrofolate. 5,10-Methylenetetrahydrofolate + Glycine + H2O <=> Tetrahydrofolate + L-Serine (R00945, EC 2.1.2.1). Catalysed by glycine hydroxymethyltransferase: G6548_13040.
2. 5,10-Methylenetetrahydrofolate <=> 5,10-Methenyltetrahydrofolate. 5,10-Methylenetetrahydrofolate + NADP+ <=> 5,10-Methenyltetrahydrofolate + NADPH (R01220, EC 1.5.1.5). Catalysed by methylenetetrahydrofolate dehydrogenase (NADP+) / methenyltetrahydrofolate cyclohydrolase: folD (G6548_04545).
3. 5,10-Methenyltetrahydrofolate <=> 10-Formyltetrahydrofolate. 5,10-Methenyltetrahydrofolate + H2O <=> 10-Formyltetrahydrofolate + H+ (R01655, EC 3.5.4.9). Catalysed by methylenetetrahydrofolate dehydrogenase (NADP+) / methenyltetrahydrofolate cyclohydrolase: folD.
4. 10-Formyltetrahydrofolate <=> Tetrahydrofolate. Tetrahydrofolate + Formate + ATP <=> ADP + Orthophosphate + 10-Formyltetrahydrofolate (R00943, EC 6.3.4.3). Catalysed by formate--tetrahydrofolate ligase: G6548_04540.

Reaction sequence 29:
1. beta-D-Glucose 6-phosphate <=> D-Glucono-1,5-lactone 6-phosphate. Reaction R02736 (zwf), as in step 1 of reaction sequence 4.
2. D-Glucono-1,5-lactone 6-phosphate <=> 6-Phospho-D-gluconate. Reaction R02035 (pgl), as in step 2 of reaction sequence 4.
3. 6-Phospho-D-gluconate <=> 2-Dehydro-3-deoxy-6-phospho-D-gluconate. 6-Phospho-D-gluconate <=> 2-Dehydro-3-deoxy-6-phospho-D-gluconate + H2O (R02036, EC 4.2.1.12). Catalysed by phosphogluconate dehydratase: G6548_04010.
4. 2-Dehydro-3-deoxy-6-phospho-D-gluconate <=> D-Glyceraldehyde 3-phosphate + Pyruvate (R05605, EC 4.1.2.14). Catalysed by 2-dehydro-3-deoxyphosphogluconate aldolase / (4S)-4-hydroxy-2-oxoglutarate aldolase: eda (G6548_04015).

Reaction sequence 30:
1. Glycine + Lipoylprotein <=> [Protein]-S8-aminomethyldihydrolipoyllysine + CO2 (R03425, EC 1.4.4.2). Catalysed by glycine cleavage system P protein (glycine dehydrogenase): gcvP (G6548_03785).
2. [Protein]-S8-aminomethyldihydrolipoyllysine + Tetrahydrofolate <=> Dihydrolipoylprotein + 5,10-Methylenetetrahydrofolate + Ammonia (R04125, EC 2.1.2.10). Catalysed by glycine cleavage system T protein (aminomethyltransferase): gcvT (G6548_03775).
3. Dihydrolipoylprotein <=> Lipoylprotein. Dihydrolipoylprotein + NAD+ <=> Lipoylprotein + NADH + H+ (R03815, EC 1.8.1.4). Catalysed by dihydrolipoyl dehydrogenase: lpdA.
4. From the substrate of step 2: Glycine + Tetrahydrofolate <=> Ammonia + 5,10-Methylenetetrahydrofolate. Glycine + Tetrahydrofolate + NAD+ <=> 5,10-Methylenetetrahydrofolate + Ammonia + CO2 + NADH + H+ (R01221, EC 1.4.1.27). Catalysed by glycine cleavage system P protein (glycine dehydrogenase): gcvP; dihydrolipoyl dehydrogenase: lpdA; glycine cleavage system T protein (aminomethyltransferase): gcvT; glycine cleavage system H protein: gcvH (G6548_03780).

Reaction sequence 31:
1. 3-Methyl-2-oxobutanoic acid + Acetyl-CoA <=> alpha-Isopropylmalate. alpha-Isopropylmalate + CoA <=> Acetyl-CoA + 3-Methyl-2-oxobutanoic acid + H2O (R01213, EC 2.3.3.13). Catalysed by 2-isopropylmalate synthase: G6548_03735, G6548_10710.
2. alpha-Isopropylmalate => (2R,3S)-3-Isopropylmalate. alpha-Isopropylmalate <=> 2-Isopropylmaleate + H2O (R03968, EC 4.2.1.33). Catalysed by 3-isopropylmalate/(R)-2-methylmalate dehydratase large subunit: leuC (G6548_02900), leuC (G6548_16685); 3-isopropylmalate/(R)-2-methylmalate dehydratase small subunit: leuD (G6548_02895), leuD (G6548_16680). Then: (2R,3S)-3-Isopropylmalate <=> 2-Isopropylmaleate + H2O (R04001, EC 4.2.1.33). Catalysed by 3-isopropylmalate/(R)-2-methylmalate dehydratase large subunit: leuC; 3-isopropylmalate/(R)-2-methylmalate dehydratase small subunit: leuD.
3. (2R,3S)-3-Isopropylmalate <=> 4-Methyl-2-oxopentanoate. (2R,3S)-3-Isopropylmalate + NAD+ <=> (2S)-2-Isopropyl-3-oxosuccinate + NADH + H+ (R04426, EC 1.1.1.85). Catalysed by 3-isopropylmalate dehydrogenase: leuB (G6548_02880). Then: 4-Methyl-2-oxopentanoate + CO2 <=> (2S)-2-Isopropyl-3-oxosuccinate (R01652). Non-enzymatic.

Reaction sequence 32 (genes listed for only part of it):
1. Acetyl-CoA <=> Malonyl-CoA. ATP + Acetyl-CoA + HCO3- <=> ADP + Orthophosphate + Malonyl-CoA (R00742, EC 6.4.1.2). Catalysed by acetyl-CoA carboxylase, biotin carboxylase subunit: accC (G6548_07985); acetyl-CoA carboxylase carboxyl transferase subunit alpha: G6548_03335; acetyl-CoA carboxylase carboxyl transferase subunit beta: G6548_01160; acetyl-CoA carboxylase biotin carboxyl carrier protein: accB (G6548_07990).
2. Malonyl-CoA <=> Malonyl-[acyl-carrier protein]. Malonyl-CoA + Acyl-carrier protein <=> CoA + Malonyl-[acyl-carrier protein] (R01626, EC 2.3.1.39). Catalysed by [acyl-carrier-protein] S-malonyltransferase: fabD (G6548_08110).
3. From the substrate of step 1: Acetyl-CoA <=> Acetyl-[acyl-carrier protein]. Reaction R01624.
4. Acetyl-[acyl-carrier protein] + Malonyl-[acyl-carrier protein] <=> Acetoacetyl-[acp]. Reaction R04355 (fabB, fabF), as in step 1 of reaction sequence 1.
- Alternative to steps 3-4: Acetyl-CoA + Malonyl-[acyl-carrier protein] <=> Acetoacetyl-[acp]. Acetyl-CoA + Malonyl-[acyl-carrier protein] <=> Acetoacetyl-[acp] + CoA + CO2 (R10707, EC 2.3.1.180). Catalysed by 3-oxoacyl-[acyl-carrier-protein] synthase III: G6548_10600.

Reaction sequence 33:
1. D-Glucose 1-phosphate <=> dTDP-glucose. dTTP + D-Glucose 1-phosphate <=> Diphosphate + dTDP-glucose (R02328, EC 2.7.7.24). Catalysed by glucose-1-phosphate thymidylyltransferase: rfbA (G6548_17185).
2. dTDP-glucose <=> dTDP-4-oxo-6-deoxy-D-glucose. dTDP-glucose <=> dTDP-4-oxo-6-deoxy-D-glucose + H2O (R06513, EC 4.2.1.46). Catalysed by dTDP-glucose 4,6-dehydratase: rfbB (G6548_17175).
3. dTDP-4-oxo-6-deoxy-D-glucose <=> dTDP-4-dehydro-beta-L-rhamnose (R06514, EC 5.1.3.13). Catalysed by dTDP-4-dehydrorhamnose 3,5-epimerase: rfbC (G6548_17170).
4. dTDP-4-dehydro-beta-L-rhamnose <=> dTDP-L-rhamnose. dTDP-L-rhamnose + NADP+ <=> dTDP-4-dehydro-beta-L-rhamnose + NADPH + H+ (R02777, EC 1.1.1.133). Catalysed by dTDP-4-dehydrorhamnose reductase: rfbD (G6548_17180).

Reaction sequence 34:
1. Octanoyl-[acp] <=> [Lipoyl-carrier protein E2]-N6-octanoyl-L-lysine. Octanoyl-[acp] + Lipoyl-carrier protein E2 <=> [Lipoyl-carrier protein E2]-N6-octanoyl-L-lysine + Acyl-carrier protein (R12427, EC 2.3.1.181). Catalysed by lipoyl(octanoyl) transferase: lipB (G6548_11960).
2. [Lipoyl-carrier protein E2]-N6-octanoyl-L-lysine <=> Enzyme N6-(dihydrolipoyl)lysine. [Lipoyl-carrier protein E2]-N6-octanoyl-L-lysine + [Fe-S] cluster scaffold protein carrying a [4Fe-4S]2+ cluster + 2 S-Adenosyl-L-methionine + 2 Reduced [2Fe-2S] ferredoxin + 8 H+ <=> Enzyme N6-(dihydrolipoyl)lysine + [Fe-S] cluster scaffold protein + 2 Hydrogen sulfide + 4 Fe2+ + 2 L-Methionine + 2 5'-Deoxyadenosine + 2 Oxidized [2Fe-2S] ferredoxin (R12423, EC 2.8.1.8). Catalysed by lipoyl synthase: lipA (G6548_09515).
3. From the substrate of step 1: Octanoyl-[acp] <=> [Glycine cleavage system H]-N6-octanoyl-L-lysine. Octanoyl-[acp] + Glycine cleavage system H <=> [Glycine cleavage system H]-N6-octanoyl-L-lysine + Acyl-carrier protein (R12428, EC 2.3.1.181). Catalysed by lipoyl(octanoyl) transferase: lipB.
4. [Glycine cleavage system H]-N6-octanoyl-L-lysine <=> Dihydrolipoylprotein. [Glycine cleavage system H]-N6-octanoyl-L-lysine + [Fe-S] cluster scaffold protein carrying a [4Fe-4S]2+ cluster + 2 S-Adenosyl-L-methionine + 2 Reduced [2Fe-2S] ferredoxin + 8 H+ <=> Dihydrolipoylprotein + [Fe-S] cluster scaffold protein + 2 Hydrogen sulfide + 4 Fe2+ + 2 L-Methionine + 2 5'-Deoxyadenosine + 2 Oxidized [2Fe-2S] ferredoxin (R12424, EC 2.8.1.8). Catalysed by lipoyl synthase: lipA.

Reaction sequence 35:
1. GMP <=> Guanosine. GMP + H2O <=> Guanosine + Orthophosphate (R01227, EC 3.1.3.5). Catalysed by 5'/3'-nucleotidase: surE; 5'-nucleotidase / UDP-sugar diphosphatase: G6548_12885.
2. Guanosine <=> Guanine. Guanosine + Orthophosphate <=> Guanine + alpha-D-Ribose 1-phosphate (R02147, EC 2.4.2.1). Catalysed by purine-nucleoside phosphorylase: deoD; purine-nucleoside/S-methyl-5'-thioadenosine phosphorylase / adenosine deaminase: pgeF.
3. Guanine <=> Xanthine. Guanine + H2O <=> Xanthine + Ammonia (R01676, EC 3.5.4.3). Catalysed by guanine deaminase: guaD (G6548_06520).
4. Xanthine <=> Urate. Reaction R02103 (G6548_05675, G6548_05680, xdhA, xdhB, G6548_05685), as in step 7 of reaction sequence 20.

Reaction sequence 36:
1. 3-Phospho-D-glycerate <=> 3-Phosphonooxypyruvate. 3-Phospho-D-glycerate + NAD+ <=> 3-Phosphonooxypyruvate + NADH + H+ (R01513, EC 1.1.1.95). Catalysed by D-3-phosphoglycerate dehydrogenase / 2-oxoglutarate reductase: G6548_05050, G6548_14745.
2. 3-Phosphonooxypyruvate <=> O-Phospho-L-serine. O-Phospho-L-serine + 2-Oxoglutarate <=> 3-Phosphonooxypyruvate + L-Glutamate (R04173, EC 2.6.1.52). Catalysed by phosphoserine aminotransferase: G6548_14740.
3. O-Phospho-L-serine <=> L-Serine. O-Phospho-L-serine + H2O <=> L-Serine + Orthophosphate (R00582, EC 3.1.3.3). Catalysed by phosphoserine phosphatase: serB (G6548_01465).

Reaction sequence 37:
1. L-Glutamate <=> L-Glutamyl 5-phosphate. ATP + L-Glutamate <=> ADP + L-Glutamyl 5-phosphate (R00239, EC 2.7.2.11). Catalysed by glutamate 5-kinase: G6548_09950, proB (G6548_12585).
2. L-Glutamyl 5-phosphate <=> L-Glutamate 5-semialdehyde. L-Glutamate 5-semialdehyde + Orthophosphate + NADP+ <=> L-Glutamyl 5-phosphate + NADPH + H+ (R03313, EC 1.2.1.41). Catalysed by glutamate-5-semialdehyde dehydrogenase: G6548_09955.
3. L-Glutamate 5-semialdehyde <=> (S)-1-Pyrroline-5-carboxylate. L-Glutamate 5-semialdehyde <=> (S)-1-Pyrroline-5-carboxylate + H2O (R03314). Non-enzymatic.
4. (S)-1-Pyrroline-5-carboxylate <=> L-Proline. L-Proline + NADP+ <=> (S)-1-Pyrroline-5-carboxylate + NADPH + H+ (R01251, EC 1.5.1.2). Catalysed by pyrroline-5-carboxylate reductase: G6548_13080.

Reaction sequence 38:
1. Choline <=> Betaine aldehyde. Choline + Acceptor <=> Betaine aldehyde + Reduced acceptor (R01025, EC 1.1.99.1). Catalysed by choline dehydrogenase: betA (G6548_06590).
2. Betaine aldehyde <=> Betaine. Betaine aldehyde + NAD+ + H2O <=> Betaine + NADH + 2 H+ (R02565, EC 1.2.1.8). Catalysed by betaine-aldehyde dehydrogenase: betB (G6548_06585). Alternatively: Betaine aldehyde + NADP+ + H2O <=> Betaine + NADPH + 2 H+ (R02566, EC 1.2.1.8). Catalysed by betaine-aldehyde dehydrogenase: betB.

Reaction sequence 39:
1. Nitrate <=> Nitrite. Nitrite + Acceptor + H2O <=> Nitrate + Reduced acceptor (R00798, EC 1.7.99.-). Catalysed by assimilatory nitrate reductase catalytic subunit: G6548_02810.
2. Nitrite <=> Ammonia. Ammonia + 3 NAD+ + 2 H2O <=> Nitrite + 3 NADH + 3 H+ (R00787, EC 1.7.1.4). Catalysed by nitrite reductase [NAD(P)H] small subunit: nirD (G6548_02805); nitrite reductase [NAD(P)H] large subunit: G6548_02800. Alternatively: Ammonia + 3 NADP+ + 2 H2O <=> Nitrite + 3 NADPH + 3 H+ (R00789, EC 1.7.1.4). Catalysed by nitrite reductase [NAD(P)H] small subunit: nirD; nitrite reductase [NAD(P)H] large subunit: G6548_02800.

Reaction sequence 40:
1. Phosphatidate <=> CDP-diacylglycerol. CTP + Phosphatidate <=> Diphosphate + CDP-diacylglycerol (R01799, EC 2.7.7.41). Catalysed by phosphatidate cytidylyltransferase: G6548_09335.
2. CDP-diacylglycerol <=> Phosphatidylserine. CDP-diacylglycerol + L-Serine <=> CMP + Phosphatidylserine (R01800, EC 2.7.8.8). Catalysed by CDP-diacylglycerol---serine O-phosphatidyltransferase: pssA (G6548_03100).
3. Phosphatidylserine <=> Phosphatidylethanolamine. Phosphatidylserine <=> Phosphatidylethanolamine + CO2 (R02055, EC 4.1.1.65). Catalysed by phosphatidylserine decarboxylase: G6548_03095.

Reaction sequence 41:
1. Carbamoyl phosphate + L-Ornithine <=> L-Citrulline. Carbamoyl phosphate + L-Ornithine <=> Orthophosphate + L-Citrulline (R01398, EC 2.1.3.3). Catalysed by ornithine carbamoyltransferase: argF (G6548_04720).
2. L-Citrulline + L-Aspartate <=> N-(L-Arginino)succinate. ATP + L-Citrulline + L-Aspartate <=> AMP + Diphosphate + N-(L-Arginino)succinate (R01954, EC 6.3.4.5). Catalysed by argininosuccinate synthase: G6548_02170.
3. N-(L-Arginino)succinate <=> L-Arginine + Fumarate. N-(L-Arginino)succinate <=> Fumarate + L-Arginine (R01086, EC 4.3.2.1). Catalysed by argininosuccinate lyase: argH (G6548_04040).

Reaction sequence 42:
1. D-Fructose 6-phosphate <=> D-Mannose 6-phosphate. D-Mannose 6-phosphate <=> D-Fructose 6-phosphate (R00772, EC 5.3.1.8). Catalysed by mannose-1-phosphate guanylyltransferase / mannose-6-phosphate isomerase: G6548_14620.
2. D-Mannose 6-phosphate <=> D-Mannose 1-phosphate (R01818, EC 5.4.2.8). Catalysed by phosphomannomutase / phosphoglucomutase: G6548_14605.
3. D-Mannose 1-phosphate <=> GDP-mannose. GTP + D-Mannose 1-phosphate <=> Diphosphate + GDP-mannose (R00885, EC 2.7.7.13). Catalysed by mannose-1-phosphate guanylyltransferase / mannose-6-phosphate isomerase: G6548_14620.

Reaction sequence 43:
1. L-Serine <=> O-Acetyl-L-serine. L-Serine + Acetyl-CoA <=> O-Acetyl-L-serine + CoA (R00586, EC 2.3.1.30). Catalysed by serine O-acetyltransferase: cysE (G6548_08225).
2. O-Acetyl-L-serine + Hydrogen sulfide <=> L-Cysteine. O-Acetyl-L-serine + Hydrogen sulfide <=> L-Cysteine + Acetate (R00897, EC 2.5.1.47). Catalysed by cysteine synthase: G6548_10165.

Reaction sequence 44 (genes listed for only part of it):
1. Dimethylallyl diphosphate + Isopentenyl diphosphate <=> Geranyl diphosphate. Dimethylallyl diphosphate + Isopentenyl diphosphate <=> Diphosphate + Geranyl diphosphate (R01658, EC 2.5.1.1). Catalysed by farnesyl diphosphate synthase: G6548_02655.
2. Geranyl diphosphate + Isopentenyl diphosphate <=> trans,trans-Farnesyl diphosphate. Geranyl diphosphate + Isopentenyl diphosphate <=> Diphosphate + trans,trans-Farnesyl diphosphate (R02003, EC 2.5.1.10). Catalysed by farnesyl diphosphate synthase: G6548_02655.
3. trans,trans-Farnesyl diphosphate + Isopentenyl diphosphate <=> Geranylgeranyl diphosphate. Reaction R02061.

Reaction sequence 45:
1. L-Arginine <=> L-Ornithine. L-Arginine + H2O <=> L-Ornithine + Urea (R00551, EC 3.5.3.1). Catalysed by arginase: rocF (G6548_09165).
2. L-Ornithine <=> Putrescine. L-Ornithine <=> Putrescine + CO2 (R00670, EC 4.1.1.17). Catalysed by ornithine decarboxylase: G6548_03495.

Reaction sequence 46:
1. L-Glutamate <=> gamma-L-Glutamyl-L-cysteine. ATP + L-Glutamate + L-Cysteine <=> ADP + Orthophosphate + gamma-L-Glutamyl-L-cysteine (R00894, EC 6.3.2.2). Catalysed by glutamate---cysteine ligase: G6548_13550.
2. gamma-L-Glutamyl-L-cysteine <=> Glutathione. ATP + gamma-L-Glutamyl-L-cysteine + Glycine <=> ADP + Orthophosphate + Glutathione (R00497, EC 6.3.2.3). Catalysed by glutathione synthase: gshB (G6548_03580).

Reaction sequence 47:
1. (S)-Malate <=> Pyruvate + CO2. (S)-Malate + NADP+ <=> Pyruvate + CO2 + NADPH + H+ (R00216, EC 1.1.1.40). Catalysed by malate dehydrogenase (oxaloacetate-decarboxylating)(NADP+): G6548_02140, G6548_13015.
2. Pyruvate <=> Phosphoenolpyruvate. ATP + Pyruvate + Orthophosphate <=> AMP + Phosphoenolpyruvate + Diphosphate (R00206, EC 2.7.9.1). Catalysed by pyruvate, orthophosphate dikinase: G6548_11755.

Reaction sequence 48:
1. L-Proline <=> (S)-1-Pyrroline-5-carboxylate. L-Proline + Quinone <=> (S)-1-Pyrroline-5-carboxylate + Hydroquinone (R01253, EC 1.5.5.2). Catalysed by RHH-type transcriptional regulator, proline utilization regulon repressor / proline dehydrogenase / delta 1-pyrroline-5-carboxylate dehydrogenase: putA (G6548_12375).
2. (S)-1-Pyrroline-5-carboxylate <=> L-Glutamate 5-semialdehyde. L-Glutamate 5-semialdehyde <=> (S)-1-Pyrroline-5-carboxylate + H2O (R03314). Non-enzymatic.
3. L-Glutamate 5-semialdehyde <=> L-Glutamate. L-Glutamate 5-semialdehyde + NADP+ + H2O <=> L-Glutamate + NADPH + H+ (R13148, EC 1.2.1.88). Catalysed by RHH-type transcriptional regulator, proline utilization regulon repressor / proline dehydrogenase / delta 1-pyrroline-5-carboxylate dehydrogenase: putA.

Reaction sequence 49:
1. GDP-mannose <=> GDP-4-dehydro-6-deoxy-D-mannose. GDP-mannose <=> GDP-4-dehydro-6-deoxy-D-mannose + H2O (R00888, EC 4.2.1.47). Catalysed by GDPmannose 4,6-dehydratase: gmd (G6548_14610).
2. GDP-4-dehydro-6-deoxy-D-mannose <=> GDP-L-fucose. GDP-L-fucose + NADP+ <=> GDP-4-dehydro-6-deoxy-D-mannose + NADPH + H+ (R05692, EC 1.1.1.271). Catalysed by GDP-L-fucose synthase: G6548_14615.

Reaction sequence 50:
1. UDP-glucose <=> UDP-glucuronate. UDP-glucose + H2O + 2 NAD+ <=> UDP-glucuronate + 2 NADH + 2 H+ (R00286, EC 1.1.1.22). Catalysed by UDPglucose 6-dehydrogenase: G6548_01340.
2. UDP-glucuronate <=> UDP-D-galacturonate (R01385, EC 5.1.3.6). Catalysed by UDP-glucuronate 4-epimerase: G6548_17105.

Reaction sequence 51 (genes listed for only part of it):
1. Acetyl-CoA <=> Malonyl-CoA. Reaction R00742 (accC, G6548_03335, G6548_01160, accB), as in step 1 of reaction sequence 32.
2. Malonyl-CoA <=> 3-Oxopropanoate. Reaction R00740.
3. 3-Oxopropanoate <=> 3-Hydroxypropanoate. Reaction R09289.
4. 3-Hydroxypropanoate <=> 3-Hydroxypropionyl-CoA. Reaction R09286.
5. 3-Hydroxypropionyl-CoA <=> Propenoyl-CoA. 3-Hydroxypropionyl-CoA <=> Propenoyl-CoA + H2O (R03045, EC 4.2.1.17). Catalysed by 3-hydroxyacyl-CoA dehydrogenase / enoyl-CoA hydratase / 3-hydroxybutyryl-CoA epimerase: G6548_12965.
6. Propenoyl-CoA <=> Propanoyl-CoA. Reaction R00919.
7. Propanoyl-CoA <=> (S)-Methylmalonyl-CoA. Reaction R01859 (G6548_06635, G6548_06610), as in step 12 of reaction sequence 3.
8. (S)-Methylmalonyl-CoA <=> (R)-Methylmalonyl-CoA. Reaction R02765 (mce), as in step 13 of reaction sequence 3.
9. (R)-Methylmalonyl-CoA <=> Succinyl-CoA. Reaction R00833 (scpA), as in step 14 of reaction sequence 3.
10. Succinyl-CoA <=> Succinate. Reaction R00406.
11. Succinate <=> Fumarate. Reaction R02164 (G6548_04175, G6548_04190, sdhC, sdhD), as in step 8 of reaction sequence 5.
12. Fumarate <=> (S)-Malate. Reaction R01082 (fumC), as in step 9 of reaction sequence 5.
13. (S)-Malate <=> L-Malyl-CoA. Reaction R00406.
14. L-Malyl-CoA <=> Acetyl-CoA + Glyoxylate. Reaction R00473 (G6548_03345), as in step 10 of reaction sequence 3.
15. From the product of step 6: Propanoyl-CoA <=> L-erythro-3-Methylmalyl-CoA. Reaction R00934 (G6548_03345), as in step 9 of reaction sequence 3.
16. L-erythro-3-Methylmalyl-CoA <=> 2-Methylfumaryl-CoA. Reaction R05076 (G6548_04130), as in step 8 of reaction sequence 3.
17. 2-Methylfumaryl-CoA <=> 3-Methylfumaryl-CoA. Reaction R09283.
18. 3-Methylfumaryl-CoA <=> (3S)-Citramalyl-CoA. Reaction R09282.
19. (3S)-Citramalyl-CoA <=> Acetyl-CoA + Pyruvate (R00237, EC 4.1.3.25). Catalysed by malyl-CoA/(S)-citramalyl-CoA lyase: G6548_03345.

Reaction sequence 52 (genes listed for only part of it):
1. Uroporphyrinogen III <=> Precorrin 2. Reaction R03194 (cobA), as in step 1 of reaction sequence 8.
2. Precorrin 2 <=> Sirohydrochlorin. Precorrin 2 + NAD+ <=> Sirohydrochlorin + NADH + H+ (R03947, EC 1.3.1.76). Catalysed by uroporphyrin-III C-methyltransferase / precorrin-2 dehydrogenase / sirohydrochlorin ferrochelatase: cobA.
3. Sirohydrochlorin <=> Cobalt-sirohydrochlorin. Reaction R05807.
4. Cobalt-sirohydrochlorin <=> Cobalt-factor III. Cobalt-sirohydrochlorin + S-Adenosyl-L-methionine <=> Cobalt-factor III + S-Adenosyl-L-homocysteine (R05808, EC 2.1.1.151). Catalysed by precorrin-2/cobalt-factor-2 C20-methyltransferase: G6548_14660.
5. Cobalt-factor III <=> Cobalt-precorrin 4. S-Adenosyl-L-methionine + Cobalt-factor III + Reduced acceptor <=> S-Adenosyl-L-homocysteine + Cobalt-precorrin 4 + Acceptor (R11580, EC 2.1.1.272). Catalysed by precorrin-3B C17-methyltransferase / cobalt-factor III methyltransferase: cobJ.
6. Cobalt-precorrin 4 <=> Cobalt-precorrin 5A. Cobalt-precorrin 4 + S-Adenosyl-L-methionine <=> Cobalt-precorrin 5A + S-Adenosyl-L-homocysteine (R05810, EC 2.1.1.271). Catalysed by precorrin-4/cobalt-precorrin-4 C11-methyltransferase: cobM.
7. Cobalt-precorrin 5A <=> Cobalt-precorrin 5B. Cobalt-precorrin 5A + H2O <=> Cobalt-precorrin 5B + Acetaldehyde (R07772, EC 3.7.1.12). Catalysed by cobalt-precorrin 5A hydrolase: G6548_14680.
8. Cobalt-precorrin 5B <=> Cobalt-precorrin 6. Reaction R07773.
9. Cobalt-precorrin 6 <=> Cobalt-dihydro-precorrin 6. Cobalt-precorrin 6 + NADH + H+ <=> Cobalt-dihydro-precorrin 6 + NAD+ (R05812, EC 1.3.1.106). Catalysed by precorrin-6A/cobalt-precorrin-6A reductase: G6548_10695, G6548_14670.
10. Cobalt-dihydro-precorrin 6 <=> Cobalt-precorrin 7. Cobalt-dihydro-precorrin 6 + S-Adenosyl-L-methionine <=> Cobalt-precorrin 7 + S-Adenosyl-L-homocysteine + CO2 (R07774, EC 2.1.1.196). Catalysed by precorrin-6B C5,15-methyltransferase / cobalt-precorrin-6B C5,C15-methyltransferase: cbiE.
11. Cobalt-precorrin 7 <=> Cobalt-precorrin 8. Cobalt-precorrin 7 + S-Adenosyl-L-methionine <=> Cobalt-precorrin 8 + S-Adenosyl-L-homocysteine (R07775, EC 2.1.1.289). Catalysed by precorrin-6B C5,15-methyltransferase / cobalt-precorrin-6B C5,C15-methyltransferase: cbiE.
12. Cobalt-precorrin 8 <=> Cobyrinate (R05814, EC 5.4.99.60). Catalysed by precorrin-8X/cobalt-precorrin-8 methylmutase: G6548_14655.
13. Cobyrinate <=> Cob(II)yrinate a,c diamide. Cobyrinate + 2 L-Glutamine + 2 ATP + 2 H2O <=> Cob(II)yrinate a,c diamide + 2 L-Glutamate + 2 ADP + 2 Orthophosphate (R05815, EC 6.3.5.11). Catalysed by cobyrinic acid a,c-diamide synthase: G6548_14690.

Reaction sequence 53 (genes listed for only part of it):
1. GTP <=> Formamidopyrimidine nucleoside triphosphate. Reaction R00428 (G6548_11795), as in step 1 of reaction sequence 14.
2. Formamidopyrimidine nucleoside triphosphate <=> 2,5-Diaminopyrimidine nucleoside triphosphate. Reaction R05046 (G6548_11795), as in step 2 of reaction sequence 14.
3. 2,5-Diaminopyrimidine nucleoside triphosphate <=> 2,5-Diamino-6-(5'-triphosphoryl-3',4'-trihydroxy-2'-oxopentyl)-amino-4-oxopyrimidine. Reaction R05048 (G6548_11795), as in step 3 of reaction sequence 14.
4. 2,5-Diamino-6-(5'-triphosphoryl-3',4'-trihydroxy-2'-oxopentyl)-amino-4-oxopyrimidine <=> 7,8-Dihydroneopterin 3'-triphosphate. Reaction R04639 (G6548_11795), as in step 4 of reaction sequence 14.
5. 7,8-Dihydroneopterin 3'-triphosphate <=> Dihydroneopterin phosphate. Reaction R04638.
6. Dihydroneopterin phosphate <=> 7,8-Dihydroneopterin. Reaction R04621.
7. 7,8-Dihydroneopterin <=> 6-(Hydroxymethyl)-7,8-dihydropterin. 7,8-Dihydroneopterin <=> Glycolaldehyde + 6-(Hydroxymethyl)-7,8-dihydropterin (R03504, EC 4.1.2.25). Catalysed by 7,8-dihydroneopterin aldolase/epimerase/oxygenase: G6548_11745.
8. 6-(Hydroxymethyl)-7,8-dihydropterin <=> 6-Hydroxymethyl-7,8-dihydropterin diphosphate. ATP + 6-(Hydroxymethyl)-7,8-dihydropterin <=> AMP + 6-Hydroxymethyl-7,8-dihydropterin diphosphate (R03503, EC 2.7.6.3). Catalysed by 2-amino-4-hydroxy-6-hydroxymethyldihydropteridine diphosphokinase: folK (G6548_14250).
9. From the product of step 7: 6-(Hydroxymethyl)-7,8-dihydropterin <=> Dihydropteroate. 6-(Hydroxymethyl)-7,8-dihydropterin + 4-Aminobenzoate <=> Dihydropteroate + H2O (R03066, EC 2.5.1.15). Catalysed by dihydropteroate synthase: folP (G6548_11740).

This pathway is Metabolic pathways - Sulfitobacter pontiacus.
KEGG pathway spot01100
